Inositol phosphate metabolism in Alistipes shahii WAL 8301
Subsystem of Path2Models BMID000000142079, a genome-scale metabolic model of Alistipes shahii WAL 8301. It holds 4 reactions and 2 genes.
The model assigns no subsystems; reactions are grouped by the KEGG pathway of their KEGG reaction, so a group may be only a fragment of its pathway. Arrows are two-way because the pipeline did not curate directions.

1. D-glyceraldehyde-3-phosphate aldose-ketose-isomerase (MNXR5115_i), EC 5.3.1.1
   glycerone phosphate ⇌ D-glyceraldehyde 3-phosphate  (intracellular)
   Genes: AL1_18110

2. 1D-myo-Inositol 3-phosphate phosphohydrolase (MNXR3546_i), EC 3.1.3.25
   H2O + 1D-myo-inositol 3-phosphate(2-) ⇌ myo-inositol + phosphate  (intracellular)
   Genes: AL1_05090

3. 1D-myo-Inositol 4-phosphate phosphohydrolase (MNXR3547_i), EC 3.1.3.25
   H2O + 1D-myo-inositol 4-phosphate(2-) ⇌ myo-inositol + phosphate  (intracellular)
   Genes: AL1_05090

4. 1D-myo-Inositol 1-phosphate phosphohydrolase (MNXR3542_i), EC 3.1.3.25
   H2O + 1D-myo-inositol 1-phosphate(2-) ⇌ myo-inositol + phosphate  (intracellular)
   Genes: AL1_05090

Genes: AL1_18110, AL1_05090